Transport, Vacuolar in an organism or community that the file does not name
Subsystem of ixeh674 (xw685813-arch/ecixeh674), a genome-scale metabolic model of an organism or community that the file does not name. It holds 3 reactions.
The model file names no subsystems; reactions are grouped by the subsystem or pathway that their identifiers have in BiGG, VMH, KEGG or MetaCyc, so a group may be only a fragment of its pathway.

1. GLUt2
   L-Glutamate [extracellular space] + H+ [extracellular space] <=> L-Glutamate [cytosol] + H+ [cytosol]

2. Branched chain amino acid:H+ symporter (Leucine)
   H+ [extracellular space] + L-Leucine [extracellular space] <=> H+ [cytosol] + L-Leucine [cytosol]

3. L-lysine transport out via proton antiport reversible
   L-Lysine [cytosol] + H+ [extracellular space] <=> L-Lysine [extracellular space] + H+ [cytosol]